Glutamate metabolism in an organism or community that the file does not name
Subsystem of pseudomonas_carveme (bnsb-lab-iith/NAViFluX), a genome-scale metabolic model of an organism or community that the file does not name. It holds 6 reactions and 8 genes.
The model file names no subsystems; reactions are grouped by the subsystem or pathway that their identifiers have in BiGG, VMH, KEGG or MetaCyc, so a group may be only a fragment of its pathway.

1. Glutaminase, EC 1.4.1.13, 1.4.7.1, 3.5.1.2, 3.5.1.38, 4.3.3.6, 6.3.4.2, 6.3.5.2, 6.3.5.4, 6.3.5.5
   L-Glutamine + H2O → L-Glutamate + Ammonium  (periplasm)
   Genes: NP_250028.1

2. Glutamine synthetase, EC 6.3.1.2
   ATP + L-Glutamate + Ammonium → ADP + L-Glutamine + H+ + Phosphate  (cytosol)
   Genes: NP_254195.1

3. Glutaminase, EC 1.4.1.13, 1.4.7.1, 3.5.1.2, 3.5.1.38, 4.3.3.6, 6.3.4.2, 6.3.5.2, 6.3.5.4, 6.3.5.5
   L-Glutamine + H2O → L-Glutamate + Ammonium  (cytosol)
   Genes: NP_249905.1 or NP_250329.1

4. Glutamate dehydrogenase  NAD, EC 1.4.1.2, 1.4.1.3, 1.4.1.4
   L-Glutamate + H2O + NAD+ ⇌ 2-Oxoglutarate + H+ + NADH + Ammonium  (cytosol)
   Genes: NP_251758.1

5. Glutamate dehydrogenase (NADP), EC 1.4.1.13, 1.4.1.3, 1.4.1.4
   L-Glutamate + H2O + NADP+ ⇌ 2-Oxoglutarate + H+ + NADPH + Ammonium  (cytosol)
   Genes: NP_253278.1

6. Glutamate synthase (NADPH), EC 1.4.1.13
   2-Oxoglutarate + L-Glutamine + H+ + NADPH → 2 L-Glutamate + NADP+  (cytosol)
   Genes: NP_253722.1 and NP_253723.1